Pathway: Microbial metabolism in diverse environments - Pradoshia sp. D12 (part 1 of 2)
KEGG pathway prd01120
Organism: Pradoshia sp. D12 (Prokaryotes > Bacteria > Bacilli > Pradoshia)
The steps and any description are KEGG's general ones. This genome's genes are matched to them by orthology.
Class: Pathway map

Pentose phosphate pathway (Pentose phosphate cycle) (module M00004, complete in this genome):
(1) beta-D-Glucose 6-phosphate <=> D-Glucono-1,5-lactone 6-phosphate. beta-D-Glucose 6-phosphate + NADP+ <=> D-Glucono-1,5-lactone 6-phosphate + NADPH + H+ (R02736, EC 1.1.1.363, 1.1.1.49). Catalysed by glucose-6-phosphate 1-dehydrogenase: F7984_12815. Alternatively: beta-D-Glucose 6-phosphate + NAD+ <=> D-Glucono-1,5-lactone 6-phosphate + NADH + H+ (R10907, EC 1.1.1.363). Catalysed by glucose-6-phosphate 1-dehydrogenase: F7984_12815.
(2) D-Glucono-1,5-lactone 6-phosphate <=> 6-Phospho-D-gluconate. D-Glucono-1,5-lactone 6-phosphate + H2O <=> 6-Phospho-D-gluconate (R02035, EC 3.1.1.31). Catalysed by 6-phosphogluconolactonase: F7984_05685.
(3) 6-Phospho-D-gluconate <=> D-Ribulose 5-phosphate. 6-Phospho-D-gluconate + NADP+ <=> D-Ribulose 5-phosphate + CO2 + NADPH + H+ (R01528, EC 1.1.1.44). Catalysed by 6-phosphogluconate dehydrogenase: gnd (F7984_07425), gndA (F7984_13075). Alternatively: 6-Phospho-D-gluconate + NAD+ <=> D-Ribulose 5-phosphate + CO2 + NADH + H+ (R10221, EC 1.1.1.343). Catalysed by 6-phosphogluconate dehydrogenase: gnd, gndA.
(4) D-Ribulose 5-phosphate <=> D-Xylulose 5-phosphate (R01529, EC 5.1.3.1). Catalysed by ribulose-phosphate 3-epimerase: F7984_06590.
(5) From the product of step 3: D-Ribulose 5-phosphate <=> D-Ribose 5-phosphate. D-Ribose 5-phosphate <=> D-Ribulose 5-phosphate (R01056, EC 5.3.1.6). Catalysed by ribose 5-phosphate isomerase B: rpiB (F7984_18075).
(6) D-Ribose 5-phosphate + D-Xylulose 5-phosphate <=> Sedoheptulose 7-phosphate + D-Glyceraldehyde 3-phosphate. Sedoheptulose 7-phosphate + D-Glyceraldehyde 3-phosphate <=> D-Ribose 5-phosphate + D-Xylulose 5-phosphate (R01641, EC 2.2.1.1). Catalysed by transketolase: tkt (F7984_08800).
(7) Sedoheptulose 7-phosphate + D-Glyceraldehyde 3-phosphate <=> D-Erythrose 4-phosphate + D-Fructose 6-phosphate (R08575, EC 2.2.1.2). Catalysed by transaldolase: fsa (F7984_18140).
(8) D-Erythrose 4-phosphate + D-Xylulose 5-phosphate <=> D-Fructose 6-phosphate + D-Glyceraldehyde 3-phosphate. D-Fructose 6-phosphate + D-Glyceraldehyde 3-phosphate <=> D-Erythrose 4-phosphate + D-Xylulose 5-phosphate (R01067, EC 2.2.1.1). Catalysed by transketolase: tkt.
(9) D-Fructose 6-phosphate <=> alpha-D-Glucose 6-phosphate. alpha-D-Glucose 6-phosphate <=> D-Fructose 6-phosphate (R13199, EC 5.3.1.9). Catalysed by glucose-6-phosphate isomerase: F7984_16145.
(10) alpha-D-Glucose 6-phosphate <=> beta-D-Glucose 6-phosphate (R02739, EC 5.3.1.9). Catalysed by glucose-6-phosphate isomerase: F7984_16145.

Catechol meta-cleavage, catechol => acetyl-CoA / 4-methylcatechol => propanoyl-CoA (module M00569, complete in this genome):
(1) Catechol <=> 2-Hydroxymuconate semialdehyde. Catechol + Oxygen <=> 2-Hydroxymuconate semialdehyde (R00816, EC 1.13.11.2). Catalysed by catechol 2,3-dioxygenase: F7984_12070; catechol 2,3-dioxygenase: F7984_16925.
(2) 2-Hydroxymuconate semialdehyde <=> 2-Hydroxymuconate. Reaction R02762. No gene is listed for this step.
(3) 2-Hydroxymuconate <=> gamma-Oxalocrotonate (R03966, EC 5.3.2.6). Catalysed by 4-oxalocrotonate tautomerase: F7984_18245.
(4) gamma-Oxalocrotonate <=> 2-Hydroxy-2,4-pentadienoate. Reaction R02602. No gene is listed for this step.
* Alternative to steps 2-4: 2-Hydroxymuconate semialdehyde <=> 2-Hydroxy-2,4-pentadienoate. 2-Hydroxy-2,4-pentadienoate + Formate <=> 2-Hydroxymuconate semialdehyde + H2O (R02604, EC 3.7.1.9). Catalysed by 2-hydroxymuconate-semialdehyde hydrolase: F7984_08670, F7984_12055, F7984_12065.
(5) 2-Hydroxy-2,4-pentadienoate <=> 4-Hydroxy-2-oxopentanoate. 2-Hydroxy-2,4-pentadienoate + H2O <=> 4-Hydroxy-2-oxopentanoate (R02601, EC 4.2.1.80). Catalysed by 2-keto-4-pentenoate hydratase: F7984_08700, F7984_12035.
(6) 4-Hydroxy-2-oxopentanoate <=> Pyruvate + Acetaldehyde. Acetaldehyde + Pyruvate <=> 4-Hydroxy-2-oxopentanoate (R00750, EC 4.1.3.39). Catalysed by 4-hydroxy 2-oxovalerate aldolase: dmpG (F7984_08685), dmpG (F7984_12025).
(7) Acetaldehyde <=> Acetyl-CoA. Acetaldehyde + CoA + NAD+ <=> Acetyl-CoA + NADH + H+ (R00228, EC 1.2.1.10). Catalysed by acetaldehyde dehydrogenase / alcohol dehydrogenase: adhE (F7984_16465); acetaldehyde dehydrogenase: F7984_08680; acetaldehyde/propanal dehydrogenase: F7984_12030.
(8) New starting compound: 4-Methylcatechol <=> 2-Hydroxy-5-methyl-cis,cis-muconic semialdehyde. 4-Methylcatechol + Oxygen <=> 2-Hydroxy-5-methyl-cis,cis-muconic semialdehyde (R05295, EC 1.13.11.2). Catalysed by catechol 2,3-dioxygenase: F7984_12070; catechol 2,3-dioxygenase: F7984_16925.
(9) 2-Hydroxy-5-methyl-cis,cis-muconic semialdehyde <=> 2-Hydroxy-5-methyl-cis,cis-muconate. Reaction R05353. No gene is listed for this step.
(10) 2-Hydroxy-5-methyl-cis,cis-muconate <=> 2-Oxo-5-methyl-cis-muconate (R05389, EC 5.3.2.6). Catalysed by 4-oxalocrotonate tautomerase: F7984_18245.
(11) 2-Oxo-5-methyl-cis-muconate <=> 2-Hydroxy-cis-hex-2,4-dienoate. Reaction R05374. No gene is listed for this step.
* Alternative to steps 9-11: 2-Hydroxy-5-methyl-cis,cis-muconic semialdehyde <=> 2-Hydroxy-cis-hex-2,4-dienoate. 2-Hydroxy-5-methyl-cis,cis-muconic semialdehyde + H2O <=> Formate + 2-Hydroxy-cis-hex-2,4-dienoate (R05865, EC 3.7.1.9). Catalysed by 2-hydroxymuconate-semialdehyde hydrolase: F7984_08670, F7984_12055, F7984_12065.
(12) 2-Hydroxy-cis-hex-2,4-dienoate <=> 4-Hydroxy-2-oxohexanoic acid. Reaction R05864. No gene is listed for this step.
(13) 4-Hydroxy-2-oxohexanoic acid <=> Pyruvate + Propanal. Reaction R05298. No gene is listed for this step.
(14) Propanal <=> Propanoyl-CoA. Propanal + NAD+ + CoA <=> Propanoyl-CoA + NADH + H+ (R09097, EC 1.2.1.87). Catalysed by acetaldehyde/propanal dehydrogenase: F7984_12030.

Galacturonate degradation, bacteria, galacturonate => pyruvate + glyceraldehyde-3P (module M00631, complete in this genome):
(1) D-Galacturonate <=> D-Tagaturonate (R01983, EC 5.3.1.12). Catalysed by glucuronate isomerase: uxaC (F7984_08210), uxaC (F7984_09710).
(2) D-Tagaturonate <=> D-Altronate. D-Altronate + NAD+ <=> D-Tagaturonate + NADH + H+ (R02555, EC 1.1.1.58). Catalysed by tagaturonate reductase: F7984_08220.
(3) D-Altronate <=> 2-Dehydro-3-deoxy-D-gluconate. D-Altronate <=> 2-Dehydro-3-deoxy-D-gluconate + H2O (R01540, EC 4.2.1.7). Catalysed by altronate hydrolase: F7984_08225.
(4) 2-Dehydro-3-deoxy-D-gluconate <=> 2-Dehydro-3-deoxy-6-phospho-D-gluconate. ATP + 2-Dehydro-3-deoxy-D-gluconate <=> ADP + 2-Dehydro-3-deoxy-6-phospho-D-gluconate (R01541, EC 2.7.1.45). Catalysed by 2-dehydro-3-deoxygluconokinase: F7984_09900, F7984_16960.
(5) 2-Dehydro-3-deoxy-6-phospho-D-gluconate <=> Pyruvate + D-Glyceraldehyde 3-phosphate. 2-Dehydro-3-deoxy-6-phospho-D-gluconate <=> D-Glyceraldehyde 3-phosphate + Pyruvate (R05605, EC 4.1.2.14). Catalysed by 2-dehydro-3-deoxyphosphogluconate aldolase / (4S)-4-hydroxy-2-oxoglutarate aldolase: eda (F7984_09715), F7984_16970.

Phosphate acetyltransferase-acetate kinase pathway, acetyl-CoA => acetate (module M00579, complete in this genome):
(1) Acetyl-CoA <=> Acetyl phosphate. Acetyl-CoA + Orthophosphate <=> CoA + Acetyl phosphate (R00230, EC 2.3.1.8). Catalysed by phosphate acetyltransferase: pta (F7984_18280).
(2) Acetyl phosphate <=> Acetate. ATP + Acetate <=> ADP + Acetyl phosphate (R00315, EC 2.7.2.1). Catalysed by acetate kinase: F7984_15280.

CAM (Crassulacean acid metabolism), dark (module M00168, complete in this genome):
(1) Phosphoenolpyruvate + CO2 <=> Oxaloacetate. Orthophosphate + Oxaloacetate <=> H2O + Phosphoenolpyruvate + CO2 (R00345, EC 4.1.1.31). Catalysed by phosphoenolpyruvate carboxylase: F7984_07340.
(2) Oxaloacetate <=> (S)-Malate. (S)-Malate + NAD+ <=> Oxaloacetate + NADH + H+ (R00342, EC 1.1.1.37). Catalysed by malate dehydrogenase: mdh (F7984_15140).

Reductive citrate cycle (Arnon-Buchanan cycle) (module M00173, partly present):
(1) Acetyl-CoA <=> Pyruvate. 2 Reduced ferredoxin + Acetyl-CoA + CO2 + 2 H+ <=> 2 Oxidized ferredoxin + Pyruvate + CoA (R01196, EC 1.2.7.1, 1.2.7.11). Catalysed by pyruvate ferredoxin oxidoreductase alpha subunit: F7984_05885; pyruvate ferredoxin oxidoreductase gamma subunit: F7984_05880; 2-oxoglutarate/2-oxoacid ferredoxin oxidoreductase subunit alpha: F7984_07230; 2-oxoglutarate/2-oxoacid ferredoxin oxidoreductase subunit beta: F7984_07235.
(2) Pyruvate <=> Phosphoenolpyruvate. ATP + Pyruvate + Orthophosphate <=> AMP + Phosphoenolpyruvate + Diphosphate (R00206, EC 2.7.9.1). Catalysed by pyruvate, orthophosphate dikinase: F7984_09915.
(3) Phosphoenolpyruvate <=> Oxaloacetate. Reaction R00345 (F7984_07340), as in step 1 of module M00168.
* Alternative to steps 2-3: Pyruvate <=> Oxaloacetate. ATP + Pyruvate + HCO3- <=> ADP + Orthophosphate + Oxaloacetate (R00344, EC 6.4.1.1). Catalysed by pyruvate carboxylase: pyc (F7984_06170).
(4) Oxaloacetate <=> (S)-Malate. Reaction R00342 (mdh), as in step 2 of module M00168.
(5) (S)-Malate <=> Fumarate. (S)-Malate <=> Fumarate + H2O (R01082, EC 4.2.1.2). Catalysed by fumarate hydratase, class II: fumC (F7984_04000).
(6) Fumarate <=> Succinate. Quinone + Succinate <=> Hydroquinone + Fumarate (R02164, EC 1.3.5.1). Catalysed by succinate dehydrogenase flavoprotein subunit: sdhA (F7984_14875); succinate dehydrogenase iron-sulfur subunit: sdhB (F7984_14870); succinate dehydrogenase cytochrome b subunit: F7984_14880.
(7) Succinate <=> Succinyl-CoA. ATP + Succinate + CoA <=> ADP + Orthophosphate + Succinyl-CoA (R00405, EC 6.2.1.5). Catalysed by succinyl-CoA synthetase alpha subunit: sucD (F7984_06750); succinyl-CoA synthetase beta subunit: sucC (F7984_06745).
(8) Succinyl-CoA <=> 2-Oxoglutarate. 2 Reduced ferredoxin + Succinyl-CoA + CO2 + 2 H+ <=> 2 Oxidized ferredoxin + 2-Oxoglutarate + CoA (R01197, EC 1.2.7.11, 1.2.7.3). Catalysed by 2-oxoglutarate/2-oxoacid ferredoxin oxidoreductase subunit alpha: F7984_07230; 2-oxoglutarate/2-oxoacid ferredoxin oxidoreductase subunit beta: F7984_07235.
(9) 2-Oxoglutarate <=> Isocitrate. Isocitrate + NADP+ <=> 2-Oxoglutarate + CO2 + NADPH + H+ (R00267, EC 1.1.1.42). Catalysed by isocitrate dehydrogenase: F7984_15145.
(10) Isocitrate <=> cis-Aconitate. Isocitrate <=> cis-Aconitate + H2O (R01900, EC 4.2.1.3). Catalysed by aconitate hydratase: acnA (F7984_08940).
(11) cis-Aconitate <=> Citrate. Citrate <=> cis-Aconitate + H2O (R01325, EC 4.2.1.3). Catalysed by aconitate hydratase: acnA.
(12) Citrate <=> (3S)-Citryl-CoA. Reaction R01322. No gene is listed for this step.
(13) (3S)-Citryl-CoA <=> Oxaloacetate + Acetyl-CoA. Reaction R00354. No gene is listed for this step.

Reductive pentose phosphate cycle (Calvin cycle) (module M00165, partly present):
(1) CO2 + D-Ribulose 1,5-bisphosphate <=> 3-Phospho-D-glycerate. Reaction R00024. No gene is listed for this step.
(2) 3-Phospho-D-glycerate <=> 3-Phospho-D-glyceroyl phosphate. ATP + 3-Phospho-D-glycerate <=> ADP + 3-Phospho-D-glyceroyl phosphate (R01512, EC 2.7.2.3). Catalysed by phosphoglycerate kinase: pgk (F7984_17005).
(3) 3-Phospho-D-glyceroyl phosphate <=> D-Glyceraldehyde 3-phosphate. D-Glyceraldehyde 3-phosphate + Orthophosphate + NAD+ <=> 3-Phospho-D-glyceroyl phosphate + NADH + H+ (R01061, EC 1.2.1.12, 1.2.1.59). Catalysed by glyceraldehyde 3-phosphate dehydrogenase (phosphorylating): gap (F7984_17010); glyceraldehyde-3-phosphate dehydrogenase (NAD(P)+) (phosphorylating): F7984_15105. Alternatively: D-Glyceraldehyde 3-phosphate + Orthophosphate + NADP+ <=> 3-Phospho-D-glyceroyl phosphate + NADPH + H+ (R01063, EC 1.2.1.59). Catalysed by glyceraldehyde-3-phosphate dehydrogenase (NAD(P)+) (phosphorylating): F7984_15105.
(4) D-Glyceraldehyde 3-phosphate <=> Glycerone phosphate (R01015, EC 5.3.1.1). Catalysed by triosephosphate isomerase (TIM): F7984_17000.
(5) D-Glyceraldehyde 3-phosphate + Glycerone phosphate <=> D-Fructose 1,6-bisphosphate. D-Fructose 1,6-bisphosphate <=> Glycerone phosphate + D-Glyceraldehyde 3-phosphate (R01068, EC 4.1.2.13). Catalysed by fructose-bisphosphate aldolase, class II: F7984_18145.
(6) D-Fructose 1,6-bisphosphate <=> D-Fructose 6-phosphate. D-Fructose 1,6-bisphosphate + H2O <=> D-Fructose 6-phosphate + Orthophosphate (R00762, EC 3.1.3.11). Catalysed by fructose-1,6-bisphosphatase II: glpX (F7984_03895); fructose-1,6-bisphosphatase III: F7984_10070.
(7) D-Fructose 6-phosphate + D-Glyceraldehyde 3-phosphate <=> D-Erythrose 4-phosphate + D-Xylulose 5-phosphate. Reaction R01067 (tkt), as in step 8 of module M00004.
(8) D-Erythrose 4-phosphate + Glycerone phosphate <=> Sedoheptulose 1,7-bisphosphate. Sedoheptulose 1,7-bisphosphate <=> Glycerone phosphate + D-Erythrose 4-phosphate (R01829, EC 4.1.2.13). Catalysed by fructose-bisphosphate aldolase, class II: F7984_18145.
(9) From the product of step 7: D-Erythrose 4-phosphate + D-Fructose 6-phosphate <=> Sedoheptulose 7-phosphate + D-Glyceraldehyde 3-phosphate. Reaction R08575 (fsa), as in step 7 of module M00004.
(10) From the product of step 8: Sedoheptulose 1,7-bisphosphate <=> Sedoheptulose 7-phosphate. Reaction R01845. No gene is listed for this step.
(11) Sedoheptulose 7-phosphate + D-Glyceraldehyde 3-phosphate <=> D-Ribose 5-phosphate + D-Xylulose 5-phosphate. Reaction R01641 (tkt), as in step 6 of module M00004.
(12) D-Ribose 5-phosphate <=> D-Ribulose 5-phosphate. Reaction R01056 (rpiB), as in step 5 of module M00004.
(13) From the product of step 11: D-Xylulose 5-phosphate <=> D-Ribulose 5-phosphate. Reaction R01529 (F7984_06590), as in step 4 of module M00004.
(14) D-Ribulose 5-phosphate <=> D-Ribulose 1,5-bisphosphate. Reaction R01523. No gene is listed for this step.

Methylcitrate cycle (module M00982, partly present):
(1) Oxaloacetate + Propanoyl-CoA <=> 2-Methylcitrate. 2-Methylcitrate + CoA <=> Propanoyl-CoA + Oxaloacetate + H2O (R00931, EC 2.3.3.5). Catalysed by 2-methylcitrate synthase: citZ (F7984_15150).
(2) 2-Methylcitrate <=> 2-Methyl-trans-aconitate. Reaction R11263. No gene is listed for this step.
(3) 2-Methyl-trans-aconitate <=> (Z)-But-2-ene-1,2,3-tricarboxylate. Reaction R11264. No gene is listed for this step.
(4) (Z)-But-2-ene-1,2,3-tricarboxylate <=> (2S,3R)-3-Hydroxybutane-1,2,3-tricarboxylate. (2S,3R)-3-Hydroxybutane-1,2,3-tricarboxylate <=> (Z)-But-2-ene-1,2,3-tricarboxylate + H2O (R04425, EC 4.2.1.99). Catalysed by aconitate hydratase A / 2-methylisocitrate dehydratase: acnA.
(5) (2S,3R)-3-Hydroxybutane-1,2,3-tricarboxylate <=> Succinate. (2S,3R)-3-Hydroxybutane-1,2,3-tricarboxylate <=> Pyruvate + Succinate (R00409, EC 4.1.3.30). Catalysed by isocitrate/methylisocitrate lyase: aceA (F7984_01945).
(6) Succinate <=> Fumarate. Reaction R02164 (sdhA, sdhB, F7984_14880), as in step 6 of module M00173.
(7) Fumarate <=> (S)-Malate. Reaction R01082 (fumC), as in step 5 of module M00173.
(8) (S)-Malate <=> Oxaloacetate. Reaction R00342 (mdh), as in step 2 of module M00168. Alternatively: (S)-Malate + Quinone <=> Oxaloacetate + Hydroquinone (R00361, EC 1.1.5.4). Catalysed by malate dehydrogenase (quinone): F7984_02215.

Further reactions:
* Acetyl-CoA <=> Malonyl-CoA. ATP + Acetyl-CoA + HCO3- <=> ADP + Orthophosphate + Malonyl-CoA (R00742, EC 6.4.1.2). Catalysed by acetyl-CoA carboxylase, biotin carboxylase subunit: F7984_08740, accC (F7984_13270); acetyl-CoA carboxylase carboxyl transferase subunit alpha: accA (F7984_15180); acetyl-CoA carboxylase carboxyl transferase subunit beta: F7984_15185; acetyl-CoA carboxylase biotin carboxyl carrier protein: F7984_08745, accB (F7984_13275).
* Propenoyl-CoA <=> Propanoyl-CoA. Propanoyl-CoA + NADP+ <=> Propenoyl-CoA + NADPH + H+ (R00919, EC 1.3.1.-). Catalysed by acrylyl-CoA reductase (NADPH): F7984_12140.
* Propanoyl-CoA <=> (S)-Methylmalonyl-CoA. ATP + Propanoyl-CoA + HCO3- <=> ADP + Orthophosphate + (S)-Methylmalonyl-CoA (R01859, EC 6.4.1.3). Catalysed by propionyl-CoA carboxylase beta subunit: F7984_13090.
* (S)-Methylmalonyl-CoA <=> (R)-Methylmalonyl-CoA. (R)-Methylmalonyl-CoA <=> (S)-Methylmalonyl-CoA (R02765, EC 5.1.99.1). Catalysed by methylmalonyl-CoA/ethylmalonyl-CoA epimerase: mce (F7984_13095).
* (R)-Methylmalonyl-CoA <=> Succinyl-CoA (R00833, EC 5.4.99.2). Catalysed by methylmalonyl-CoA mutase: scpA (F7984_13140), F7984_13145.
* Crotonoyl-CoA <=> (S)-3-Hydroxybutanoyl-CoA. (S)-3-Hydroxybutanoyl-CoA <=> Crotonoyl-CoA + H2O (R03026, EC 4.2.1.17). Catalysed by enoyl-CoA hydratase: F7984_14910.
* (S)-3-Hydroxybutanoyl-CoA <=> Acetoacetyl-CoA. (S)-3-Hydroxybutanoyl-CoA + NAD+ <=> Acetoacetyl-CoA + NADH + H+ (R01975, EC 1.1.1.35). Catalysed by 3-hydroxyacyl-CoA dehydrogenase: F7984_16555.
* Acetoacetyl-CoA <=> Acetyl-CoA. 2 Acetyl-CoA <=> CoA + Acetoacetyl-CoA (R00238, EC 2.3.1.16, 2.3.1.9). Catalysed by acetyl-CoA C-acetyltransferase: F7984_10180, F7984_18195; acetyl-CoA acyltransferase: F7984_09675, F7984_10205, F7984_16550.
* (2S)-Ethylmalonyl-CoA <=> (2R)-Ethylmalonyl-CoA (R09979, EC 5.1.99.1). Catalysed by methylmalonyl-CoA/ethylmalonyl-CoA epimerase: mce.
* Oxaloacetate + Acetyl-CoA <=> Citrate. Citrate + CoA <=> Acetyl-CoA + H2O + Oxaloacetate (R00351, EC 2.3.3.1, 2.3.3.5). Catalysed by citrate synthase: citZ.
* Isocitrate <=> Oxalosuccinate. Isocitrate + NADP+ <=> Oxalosuccinate + NADPH + H+ (R01899, EC 1.1.1.42). Catalysed by isocitrate dehydrogenase: F7984_15145.
* Oxalosuccinate <=> 2-Oxoglutarate. Oxalosuccinate <=> 2-Oxoglutarate + CO2 (R00268, EC 1.1.1.42). Catalysed by isocitrate dehydrogenase: F7984_15145.
* 2-Oxoglutarate <=> L-Glutamate. L-Glutamate + NADP+ + H2O <=> 2-Oxoglutarate + Ammonia + NADPH + H+ (R00248, EC 1.4.1.13, 1.4.1.4). Catalysed by glutamate dehydrogenase (NADP+): F7984_18705; glutamate synthase (NADPH) large chain: F7984_03090.
* 5-Oxopentanoate <=> Glutarate. 5-Oxopentanoate + NAD+ + H2O <=> Glutarate + NADH + H+ (R02401, EC 1.2.1.20). Catalysed by succinate-semialdehyde dehydrogenase / glutarate-semialdehyde dehydrogenase: F7984_16100.
* Glycine <=> L-Serine. 5,10-Methylenetetrahydrofolate + Glycine + H2O <=> Tetrahydrofolate + L-Serine (R00945, EC 2.1.2.1). Catalysed by glycine hydroxymethyltransferase: F7984_18065.
* D-Glycerate <=> 2-Phospho-D-glycerate. D-Glycerate + ATP <=> 2-Phospho-D-glycerate + ADP (R08572, EC 2.7.1.165). Catalysed by glycerate 2-kinase: F7984_18620.
* 2-Phospho-D-glycerate <=> Phosphoenolpyruvate. 2-Phospho-D-glycerate <=> Phosphoenolpyruvate + H2O (R00658, EC 4.2.1.11). Catalysed by enolase 1/2/3: F7984_16990.
* 2-(1,2-Epoxy-1,2-dihydrophenyl)acetyl-CoA <=> 2-Oxepin-2(3H)-ylideneacetyl-CoA (R09837, EC 5.3.3.18). Catalysed by 2-(1,2-epoxy-1,2-dihydrophenyl)acetyl-CoA isomerase: F7984_02835.
* 3-Oxo-5,6-dehydrosuberyl-CoA <=> 5-Carboxy-2-pentenoyl-CoA. 3-Oxo-5,6-dehydrosuberyl-CoA + CoA <=> 5-Carboxy-2-pentenoyl-CoA + Acetyl-CoA (R09839, EC 2.3.1.223). Catalysed by 2-(1,2-epoxy-1,2-dihydrophenyl)acetyl-CoA isomerase: F7984_02835.
* (3S)-3-Hydroxyadipyl-CoA <=> 3-Oxoadipyl-CoA. (3S)-3-Hydroxyadipyl-CoA + NAD+ <=> 3-Oxoadipyl-CoA + NADH + H+ (R06941, EC 1.1.1.157). Catalysed by 3-hydroxybutyryl-CoA dehydrogenase: F7984_04495, F7984_18190.
* 3-Oxoadipyl-CoA <=> Succinyl-CoA. Succinyl-CoA + Acetyl-CoA <=> CoA + 3-Oxoadipyl-CoA (R00829, EC 2.3.1.16). Catalysed by acetyl-CoA acyltransferase: F7984_09675, F7984_10205, F7984_16550.
* Biphenyl-2,3-diol <=> 2-Hydroxy-6-oxo-6-phenylhexa-2,4-dienoate. Biphenyl-2,3-diol + Oxygen <=> 2-Hydroxy-6-oxo-6-phenylhexa-2,4-dienoate (R03462, EC 1.13.11.39). Catalysed by biphenyl-2,3-diol 1,2-dioxygenase: F7984_08665, F7984_12045.
* 2,3-Dihydroxy-4'-chlorobiphenyl <=> 2-Hydroxy-6-oxo-6-(4'-chlorophenyl)-hexa-2,4-dienoate. 2,3-Dihydroxy-4'-chlorobiphenyl + Oxygen <=> 2-Hydroxy-6-oxo-6-(4'-chlorophenyl)-hexa-2,4-dienoate (R05245, EC 1.13.11.39). Catalysed by biphenyl-2,3-diol 1,2-dioxygenase: F7984_08665, F7984_12045.
* Acetate <=> Acetyl-CoA. ATP + Acetate + CoA <=> AMP + Diphosphate + Acetyl-CoA (R00235, EC 6.2.1.1). Catalysed by acetyl-CoA synthetase: F7984_08765, F7984_09390, F7984_15320, acsA (F7984_15395).
* Formate + Tetrahydrofolate <=> 10-Formyltetrahydrofolate. Tetrahydrofolate + Formate + ATP <=> ADP + Orthophosphate + 10-Formyltetrahydrofolate (R00943, EC 6.3.4.3). Catalysed by formate--tetrahydrofolate ligase: F7984_11125.
* 10-Formyltetrahydrofolate <=> 5,10-Methenyltetrahydrofolate. 5,10-Methenyltetrahydrofolate + H2O <=> 10-Formyltetrahydrofolate + H+ (R01655, EC 3.5.4.9). Catalysed by methylenetetrahydrofolate dehydrogenase (NADP+) / methenyltetrahydrofolate cyclohydrolase: folD (F7984_13255).
* 5,10-Methenyltetrahydrofolate <=> 5,10-Methylenetetrahydrofolate. 5,10-Methylenetetrahydrofolate + NADP+ <=> 5,10-Methenyltetrahydrofolate + NADPH (R01220, EC 1.5.1.5). Catalysed by methylenetetrahydrofolate dehydrogenase (NADP+) / methenyltetrahydrofolate cyclohydrolase: folD.
* 5,10-Methylenetetrahydrofolate <=> 5-Methyltetrahydrofolate. 5-Methyltetrahydrofolate + NAD+ <=> 5,10-Methylenetetrahydrofolate + NADH + H+ (R07168, EC 1.5.1.54). Catalysed by methionine synthase / methylenetetrahydrofolate reductase (NADH): F7984_10760.
* (2R)-O-Phospho-3-sulfolactate <=> (2R)-3-Sulfolactate. (2R)-O-Phospho-3-sulfolactate + H2O <=> (2R)-3-Sulfolactate + Orthophosphate (R05789, EC 3.1.3.71). Catalysed by 2-phosphosulfolactate phosphatase: F7984_02825.
* (2R)-3-Sulfolactate <=> 3-Sulfopyruvate. (2R)-3-Sulfolactate + NAD+ <=> 3-Sulfopyruvate + NADH + H+ (R07136, EC 1.1.1.37). Catalysed by malate dehydrogenase: mdh.
* L-Aspartate <=> 4-Phospho-L-aspartate. ATP + L-Aspartate <=> ADP + 4-Phospho-L-aspartate (R00480, EC 2.7.2.4). Catalysed by aspartate kinase: F7984_05590, dapG (F7984_07105).
* 4-Phospho-L-aspartate <=> L-Aspartate 4-semialdehyde. L-Aspartate 4-semialdehyde + Orthophosphate + NADP+ <=> 4-Phospho-L-aspartate + NADPH + H+ (R02291, EC 1.2.1.11). Catalysed by aspartate-semialdehyde dehydrogenase: asd (F7984_07100).
* Ascorbate <=> L-Ascorbate 6-phosphate. Protein N(pi)-phospho-L-histidine + Ascorbate <=> Protein histidine + L-Ascorbate 6-phosphate (R07671, EC 2.7.1.194). Catalysed by ascorbate PTS system EIIB component: F7984_05375; ascorbate PTS system EIIC component: F7984_05380.
* L-Ribulose 5-phosphate <=> D-Xylulose 5-phosphate (R05850, EC 5.1.3.4). Catalysed by L-ribulose-5-phosphate 4-epimerase: F7984_02495.
* D-Fructose 6-phosphate <=> D-Fructose 1,6-bisphosphate. ATP + D-Fructose 6-phosphate <=> ADP + D-Fructose 1,6-bisphosphate (R00756, EC 2.7.1.11). Catalysed by 6-phosphofructokinase 1: pfkA (F7984_15175).
* Oxaloacetate <=> Phosphoenolpyruvate. ATP + Oxaloacetate <=> ADP + Phosphoenolpyruvate + CO2 (R00341, EC 4.1.1.49). Catalysed by phosphoenolpyruvate carboxykinase (ATP): pckA (F7984_15660).
* Thiosulfate <=> Tetrathionate. 2 Thiosulfate + Decylubiquinone <=> Tetrathionate + Decylubiquinol (R07177, EC 1.8.5.2). Catalysed by thiosulfate dehydrogenase (quinone) large subunit: F7984_02865.
* Acetaldehyde <=> Acetate. Acetaldehyde + NAD+ + H2O <=> Acetate + NADH + H+ (R00710, EC 1.2.1.3). Catalysed by aldehyde dehydrogenase (NAD+): F7984_07745, F7984_10235.
* Acetaldehyde <=> Acetate. Acetaldehyde + NADP+ + H2O <=> Acetate + NADPH + H+ (R00711, EC 1.2.1.-). Catalysed by aldehyde dehydrogenase: F7984_02530.
* (S)-Malate <=> Glyoxylate. (S)-Malate + CoA <=> Acetyl-CoA + H2O + Glyoxylate (R00472, EC 2.3.3.9). Catalysed by malate synthase: aceB (F7984_01940).
